Riboflavin metabolism in Phascolarctobacterium succinatutens
Subsystem of 626940.0 (lanl/friendlyNets), a genome-scale metabolic model of Phascolarctobacterium succinatutens. It holds 10 reactions and 5 genes.
The model file names no subsystems; reactions are grouped by the subsystem or pathway that their identifiers have in BiGG, VMH, KEGG or MetaCyc, so a group may be only a fragment of its pathway.

- D-Ribulose5-phosphate -> Formate + 3-4-dihydroxy-2-butanone4-phosphate + H+ in the cytosol. D-ribulose 5-phosphate formate-lyase (L-3,4-dihydroxybutan-2-one 4-phosphate-forming) (EC 4.1.99.12), encoded by UQT41374.1.
- 4--1-D-Ribitylamino-5-aminouracil + 3-4-dihydroxy-2-butanone4-phosphate -> 6-7-Dimethyl-8--1-D-ribityllumazine + 2 H2O + Phosphate + H+ in the cytosol. 5-amino-6-(D-ribitylamino)uracil butanedionetransferase (EC 2.5.1.78), encoded by UQT41373.1.
- H+ + 2 6-7-Dimethyl-8--1-D-ribityllumazine -> Riboflavin + 4--1-D-Ribitylamino-5-aminouracil in the cytosol. 6,7-Dimethyl-8-(1-D-ribityl)lumazine:6,7-dimethyl-8-(1-D-ribityl)lumazine 2,3-butanediyltransferase (EC 2.5.1.9), encoded by UQT41375.1.
- Riboflavin + ATP -> FMN + ADP + H+ in the cytosol. ATP:riboflavin 5'-phosphotransferase (EC 2.7.1.26), encoded by UQT42955.1.
- ATP + FMN -> PPi + FAD in the cytosol. ATP:FMN adenylyltransferase (EC 2.7.7.2), encoded by UQT42955.1.
- GTP + 3 H2O -> 2,5-Diamino-6-(5'-phosphoribosylamino)-4-pyrimidineone + PPi + Formate + 3 H+ in the cytosol. GTP 7,8-8,9-dihydrolase (diphosphate-forming) (EC 3.5.4.25), encoded by UQT41374.1.
- H2O + H+ + 2,5-Diamino-6-(5'-phosphoribosylamino)-4-pyrimidineone -> 5-Amino-6--5-phosphoribosylaminouracil + NH3 in the cytosol. 2,5-Diamino-6-hydroxy-4-(5-phosphoribosylamino)-pyrimidine 2-aminohydrolase (EC 3.5.4.26), encoded by UQT43105.1.
- 5-Amino-6--5-phosphoribitylaminouracil + NADP <-> NADPH + H+ + 5-Amino-6--5-phosphoribosylaminouracil in the cytosol. 5-amino-6-(5-phosphoribitylamino)uracil:NADP+ 1'-oxidoreductase (EC 1.1.1.193), encoded by UQT43105.1.
- NADH + H+ + 2,5-Diamino-6-(5'-phosphoribosylamino)-4-pyrimidineone -> NAD + 2,5-diamino-6-ribitylamino-4(3H)-pyrimidinone 5'-phosphate in the cytosol. 2,5-diamino-6-(5-phospho-D-ribitylamino)pyrimidin-4(3H)-one:NAD+ 1'-oxidoreductase (EC 1.1.1.302), no gene assigned.
- 2,5-diamino-6-ribitylamino-4(3H)-pyrimidinone 5'-phosphate + H2O + H+ -> NH3 + 5-Amino-6--5-phosphoribitylaminouracil in the cytosol. 2,5-diamino-6-ribitylamino-4(3H)-pyrimidinone 5'-phosphate deaminase (EC 3.5.4.-), encoded by UQT43105.1.